556258.0 (lanl/friendlyNets): Phenylalanine, tyrosine and tryptophan biosynthesis
Organism: Bacteroides sp. D1
18 reactions and 16 genes.
The model file names no subsystems; reactions are grouped by the subsystem or pathway that their identifiers have in BiGG, VMH, KEGG or MetaCyc, so a group may be only a fragment of its pathway.

1. ATP:shikimate 3-phosphotransferase (rxn01739_c0), EC 2.7.1.71
   Shikimate + ATP → 3-phosphoshikimate + ADP + H+  (cytosol)
   Genes: EEO48471.1

2. Phosphoenolpyruvate:3-phosphoshikimate 5-O-(1-carboxyvinyl)-transferase (rxn02476_c0), EC 2.5.1.19
   Phosphoenolpyruvate + 3-phosphoshikimate ⇌ Phosphate + 5-O--1-Carboxyvinyl-3-phosphoshikimate  (cytosol)
   Genes: EEO50996.1

3. 5-O-(1-Carboxyvinyl)-3-phosphoshikimate phosphate-lyase (chorismate-forming) (rxn01255_c0), EC 4.2.3.5
   5-O--1-Carboxyvinyl-3-phosphoshikimate → Phosphate + Chorismate  (cytosol)
   Genes: EEO50837.1

4. Chorismate pyruvate-lyase (amino-accepting) (rxn00727_c0), EC 4.1.3.27
   Chorismate + L-Glutamine → Anthranilate + Pyruvate + L-Glutamate + H+  (cytosol)
   Genes: EEO52106.1 and EEO52107.2

5. N-(5-Phospho-D-ribosyl)anthranilate:pyrophosphate phosphoribosyl-transferase (rxn00791_c0), EC 2.4.2.18
   Anthranilate + PRPP → PPi + H+ + N-5-phosphoribosyl-anthranilate  (cytosol)
   Genes: EEO52108.1

6. N-(5-Phospho-beta-D-ribosyl)anthranilate ketol-isomerase (rxn02508_c0), EC 5.3.1.24
   N-5-phosphoribosyl-anthranilate ⇌ 1-(2-carboxyphenylamino)-1-deoxyribulose 5-phosphate  (cytosol)
   Genes: EEO52110.1

7. 1-(2-Carboxyphenylamino)-1-deoxy-D-ribulose-5-phosphate carboxy-lyase(cyclizing) (rxn02507_c0), EC 4.1.1.48
   H+ + 1-(2-carboxyphenylamino)-1-deoxyribulose 5-phosphate → H2O + CO2 + Indoleglycerol phosphate  (cytosol)
   Genes: EEO52109.1

8. (1S,2R)-1-C-(indol-3-yl)glycerol 3-phosphate D-glyceraldehyde-3-phosphate-lyase (rxn01682_c0), EC 4.1.2.8, 4.2.1.20
   Indoleglycerol phosphate ⇌ Glyceraldehyde3-phosphate + indol  (cytosol)
   Genes: EEO52105.1 and EEO52111.1

9. L-serine hydro-lyase (adding indole; L-tryptophan-forming) (rxn00474_c0), EC 4.2.1.122, 4.2.1.20
   L-Serine + indol → L-Tryptophan + H2O  (cytosol)
   Genes: EEO52105.1 and EEO52111.1

10. Chorismate pyruvatemutase (rxn01256_c0), EC 5.4.99.5
   Chorismate → Prephenate  (cytosol)
   Genes: EEO51354.1 or EEO51352.1

11. Prephenate:NAD+ oxidoreductase(decarboxylating) (rxn01268_c0), EC 1.3.1.12
   Prephenate + NAD → p-hydroxyphenylpyruvate + NADH + CO2  (cytosol)
   Genes: EEO51351.1 or EEO50996.1

12. Prephenate:NADP+ oxidoreductase(decarboxylating) (rxn01269_c0), EC 1.3.1.13
   NADP + Prephenate → NADPH + CO2 + p-hydroxyphenylpyruvate  (cytosol)
   Genes: EEO51351.1

13. prephenate hydro-lyase (decarboxylating; phenylpyruvate-forming) (rxn01000_c0), EC 4.2.1.51, 4.2.1.91
   H+ + Prephenate → Phenylpyruvate + H2O + CO2  (cytosol)
   Genes: EEO51354.1 or EEO51352.1

14. chorismate pyruvate-lyase (amino-accepting; anthranilate-forming) (rxn00726_c0), EC 4.1.3.27
   NH3 + Chorismate → H2O + Pyruvate + H+ + Anthranilate  (cytosol)
   Genes: EEO52106.1 and EEO52107.2

15. Shikimate:NADP+ 3-oxidoreductase (rxn01740_c0), EC 1.1.1.25, 1.1.1.282
   NADP + Shikimate ⇌ 3-Dehydroshikimate + NADPH + H+  (cytosol)
   Genes: EEO50034.1

16. Phosphoenolpyruvate:D-erythrose-4-phosphate C-(1-carboxyvinyl)transferase (phosphate hydrolysing, 2-carboxy-2-oxoethyl-forming) (rxn01332_c0), EC 2.5.1.54, 4.1.2.15
   H2O + Phosphoenolpyruvate + D-Erythrose4-phosphate → Phosphate + DAHP  (cytosol)
   Genes: EEO51352.1

17. 2-Dehydro-3-deoxy-D-arabino-heptonate 7-phosphate phosphate-lyase (cyclyzing) (rxn02212_c0), EC 4.2.3.4
   DAHP → 5-Dehydroquinate + Phosphate  (cytosol)
   Genes: EEO51396.1

18. 3-Dehydroquinate hydro-lyase (rxn02213_c0), EC 4.2.1.10
   5-Dehydroquinate → H2O + 3-Dehydroshikimate  (cytosol)
   Genes: EEO48975.1